Pathway: Galactose metabolism - Arthrobacter sp. ATCC 21022
KEGG pathway arz00052
Organism: Arthrobacter sp. ATCC 21022 (Prokaryotes > Bacteria > Actinomycetota > Paenarthrobacter)
The steps and any description are KEGG's general ones. This genome's genes are matched to them by orthology.
Only part of this genome's gene assignments is listed here.
Class: Metabolism > Carbohydrate metabolism

Galactose degradation, Leloir pathway, galactose => alpha-D-glucose-1P (module M00632, complete in this genome)
1. D-Galactose <=> alpha-D-Galactose (R10619, EC 5.1.3.3). Catalysed by aldose 1-epimerase: AUT26_05640, AUT26_17675.
2. alpha-D-Galactose => alpha-D-Galactose 1-phosphate. ATP + alpha-D-Galactose <=> ADP + alpha-D-Galactose 1-phosphate (R01092, EC 2.7.1.6). Catalysed by galactokinase: AUT26_05630.
3. alpha-D-Galactose 1-phosphate + UDP-glucose <=> UDP-alpha-D-galactose + D-Glucose 1-phosphate. UDP-glucose + alpha-D-Galactose 1-phosphate <=> D-Glucose 1-phosphate + UDP-alpha-D-galactose (R00955, EC 2.7.7.12). Catalysed by UDPglucose--hexose-1-phosphate uridylyltransferase: AUT26_05635.
4. UDP-alpha-D-galactose <=> UDP-glucose. UDP-glucose <=> UDP-alpha-D-galactose (R00291, EC 5.1.3.2). Catalysed by UDP-glucose 4-epimerase: AUT26_00490, AUT26_10630, AUT26_13785.

Further reactions
- UDP-alpha-D-galactose <=> UDP-alpha-D-galactofuranose (R00505, EC 5.4.99.9). Catalysed by UDP-galactopyranose mutase: AUT26_13175.
- D-Galactonate => 2-Dehydro-3-deoxy-D-galactonate. D-Galactonate <=> 2-Dehydro-3-deoxy-D-galactonate + H2O (R03033, EC 4.2.1.6). Catalysed by galactonate dehydratase: AUT26_01180.
- D-Tagatose 6-phosphate <=> D-Tagatose 1,6-bisphosphate. D-Tagatose 6-phosphate + ATP <=> D-Tagatose 1,6-bisphosphate + ADP (R03236, EC 2.7.1.11). Catalysed by ATP-dependent phosphofructokinase / diphosphate-dependent phosphofructokinase: AUT26_09415, AUT26_14635.
- D-Tagatose 1,6-bisphosphate <=> Glycerone phosphate + D-Glyceraldehyde 3-phosphate (R01069, EC 4.1.2.40). Catalysed by tagatose 1,6-diphosphate aldolase GatY/KbaY: AUT26_01065.
- D-Galactose <=> D-Tagatose (R13545, EC 5.3.1.4). Catalysed by L-arabinose isomerase: AUT26_17670.
- Lactose => alpha-D-Glucose + D-Galactose. Lactose + H2O <=> alpha-D-Glucose + D-Galactose (R01678, EC 3.2.1.23). Catalysed by beta-galactosidase: AUT26_14885.
- alpha-D-Glucose <=> alpha-D-Glucose 6-phosphate. ATP + alpha-D-Glucose <=> ADP + alpha-D-Glucose 6-phosphate (R01786, EC 2.7.1.2). Catalysed by glucokinase: AUT26_03555, AUT26_06390, AUT26_07415.
- Galactan => D-Galactose. Galactan + H2O <=> D-Galactose + Galactan (R01105, EC 3.2.1.23). Catalysed by beta-galactosidase: AUT26_14885; beta-galactosidase: AUT26_13920, AUT26_15850.
- alpha-D-Galactosyl-(1->3)-1D-myo-inositol <=> D-Galactose + myo-Inositol. alpha-D-Galactosyl-(1->3)-1D-myo-inositol + H2O <=> myo-Inositol + D-Galactose (R01194, EC 3.2.1.22). Catalysed by alpha-galactosidase: AUT26_16120.
- Raffinose => Sucrose. Raffinose + H2O <=> D-Galactose + Sucrose (R01103, EC 3.2.1.22). Catalysed by alpha-galactosidase: AUT26_16120.
- Sucrose => D-Glucose + D-Fructose. Sucrose + H2O <=> D-Fructose + D-Glucose (R00801, EC 3.2.1.20, 3.2.1.26). Catalysed by alpha-glucosidase: AUT26_14790; beta-fructofuranosidase: AUT26_02690, AUT26_15255.
- Raffinose => Melibiose. Raffinose + H2O <=> Melibiose + D-Fructose (R02410, EC 3.2.1.26). Catalysed by beta-fructofuranosidase: AUT26_02690, AUT26_15255.
- Melibiose => D-Galactose + D-Glucose. Melibiose + H2O <=> D-Galactose + D-Glucose (R01101, EC 3.2.1.22). Catalysed by alpha-galactosidase: AUT26_16120.
- Stachyose => D-Galactose + Raffinose. Stachyose + H2O <=> Raffinose + D-Galactose (R03634, EC 3.2.1.22). Catalysed by alpha-galactosidase: AUT26_16120.
- Stachyose => D-Gal alpha 1->6D-Gal alpha 1->6D-Glucose. Stachyose + H2O <=> D-Gal alpha 1->6D-Gal alpha 1->6D-Glucose + D-Fructose (R03635, EC 3.2.1.26). Catalysed by beta-fructofuranosidase: AUT26_02690, AUT26_15255.
- D-Gal alpha 1->6D-Gal alpha 1->6D-Glucose => Melibiose + D-Galactose. D-Gal alpha 1->6D-Gal alpha 1->6D-Glucose + H2O <=> D-Galactose + Melibiose (R05549, EC 3.2.1.22). Catalysed by alpha-galactosidase: AUT26_16120.
- D-Glucose 1-phosphate <=> UDP-glucose. UTP + D-Glucose 1-phosphate <=> Diphosphate + UDP-glucose (R00289, EC 2.7.7.9). Catalysed by UTP--glucose-1-phosphate uridylyltransferase: AUT26_14025.
- D-Glucose 1-phosphate <=> alpha-D-Glucose 6-phosphate (R00959, EC 5.4.2.2). Catalysed by phosphoglucomutase: AUT26_00365.
- 3-beta-D-Galactosyl-sn-glycerol <=> Glycerol + D-Galactose. 3-beta-D-Galactosyl-sn-glycerol + H2O <=> D-Galactose + Glycerol (R01104, EC 3.2.1.22). Catalysed by alpha-galactosidase: AUT26_16120.
- Epimelibiose <=> D-Mannose + D-Galactose. Epimelibiose + H2O <=> D-Mannose + D-Galactose (R01329, EC 3.2.1.22). Catalysed by alpha-galactosidase: AUT26_16120.
- Melibiitol <=> D-Sorbitol + D-Galactose. Melibiitol + H2O <=> D-Sorbitol + D-Galactose (R02926, EC 3.2.1.22). Catalysed by alpha-galactosidase: AUT26_16120.

Modules complete in this genome
- Galactose degradation, Leloir pathway, galactose => alpha-D-glucose-1P (M00632)
- UDP-Gal biosynthesis, Gal => UDP-Gal (M00554)
- UDP-Galf biosynthesis, UDP-Glc => UDP-Galf (M01004)
